One subsystem of Pseudomonas aeruginosa PAO1 SEED model (ModelSEED/ProjectNotebooks), a genome-scale metabolic model of Pseudomonas aeruginosa PAO1: 5 reactions and 4 genes.

1. L-Tyrosine:2-oxoglutarate aminotransferase, EC 2.6.1.1
   2-Oxoglutarate + L-Tyrosine <=> L-Glutamate + p-hydroxyphenylpyruvate  (cytosol)
   Genes: peg.3165 and peg.4447

2. L-Phenylalanine:2-oxoglutarate aminotransferase, EC 2.6.1.1
   2-Oxoglutarate + L-Phenylalanine <=> L-Glutamate + Phenylpyruvate  (cytosol)
   Genes: peg.2531 or (peg.3165 and peg.4447)

3. L-Aspartate:2-oxoglutarate aminotransferase, EC 2.6.1.57
   Oxaloacetate + Pretyrosine <=> L-Aspartate + Prephenate  (cytosol)
   Genes: peg.2531 or peg.3165

4. Prephenate:NADP+ oxidoreductase(decarboxylating), EC 1.3.1.13
   NADP + Prephenate => NADPH + CO2 + p-hydroxyphenylpyruvate  (cytosol)
   Genes: peg.3164

5. Prephenate:NAD+ oxidoreductase(decarboxylating), EC 1.3.1.12
   NAD + Prephenate => NADH + CO2 + p-hydroxyphenylpyruvate  (cytosol)
   Genes: peg.3164

Subsystem: Phenylalanine and Tyrosine Branches from Chorismate